# Lysosomal acid lipase/cholesteryl ester hydrolase (gene LIPA, UniProt P38571, HMDBP00227, locus 10q23.2-q23.3); also called Acid cholesteryl ester hydrolase, Cholesteryl esterase, LAL, Lipase A, Sterol esterase (part 19 of 26)

Organism: Homo sapiens

## Associated metabolites
TG(18:2(9Z,12Z)/18:0/20:3n6); TG(18:2(9Z,12Z)/18:0/20:4(5Z,8Z,11Z,14Z)); TG(18:2(9Z,12Z)/18:0/22:2(13Z,16Z)); TG(18:2(9Z,12Z)/18:0/22:4(7Z,10Z,13Z,16Z)); TG(18:2(9Z,12Z)/18:0/22:5(4Z,7Z,10Z,13Z,16Z)); TG(18:2(9Z,12Z)/18:0/18:4(6Z,9Z,12Z,15Z)); TG(18:2(9Z,12Z)/18:0/20:4(8Z,11Z,14Z,17Z)); TG(18:2(9Z,12Z)/18:0/20:5(5Z,8Z,11Z,14Z,17Z)); TG(18:2(9Z,12Z)/18:0/22:5(7Z,10Z,13Z,16Z,19Z)); TG(18:2(9Z,12Z)/18:0/O-18:0); TG(18:2(9Z,12Z)/20:0/18:2(9Z,12Z)); TG(18:2(9Z,12Z)/20:0/18:3(6Z,9Z,12Z)); TG(18:2(9Z,12Z)/20:0/20:2n6); TG(18:2(9Z,12Z)/20:0/20:3n6); TG(18:2(9Z,12Z)/20:0/22:2(13Z,16Z)); TG(18:2(9Z,12Z)/20:0/22:4(7Z,10Z,13Z,16Z)); TG(18:2(9Z,12Z)/20:0/22:5(4Z,7Z,10Z,13Z,16Z)); TG(18:2(9Z,12Z)/20:0/18:3(9Z,12Z,15Z)); TG(18:2(9Z,12Z)/20:0/18:4(6Z,9Z,12Z,15Z)); TG(18:2(9Z,12Z)/20:0/20:4(8Z,11Z,14Z,17Z)); TG(18:2(9Z,12Z)/20:0/20:5(5Z,8Z,11Z,14Z,17Z)); TG(18:2(9Z,12Z)/20:0/22:5(7Z,10Z,13Z,16Z,19Z)); TG(18:2(9Z,12Z)/20:0/22:6(4Z,7Z,10Z,13Z,16Z,19Z)); TG(18:2(9Z,12Z)/20:0/O-18:0); TG(18:2(9Z,12Z)/22:0/18:2(9Z,12Z)); TG(18:2(9Z,12Z)/22:0/18:3(6Z,9Z,12Z)); TG(18:2(9Z,12Z)/22:0/20:2n6); TG(18:2(9Z,12Z)/22:0/20:3n6); TG(18:2(9Z,12Z)/22:0/20:4(5Z,8Z,11Z,14Z)); TG(18:2(9Z,12Z)/22:0/22:2(13Z,16Z)); TG(18:2(9Z,12Z)/22:0/22:4(7Z,10Z,13Z,16Z)); TG(18:2(9Z,12Z)/22:0/22:5(4Z,7Z,10Z,13Z,16Z)); TG(18:2(9Z,12Z)/22:0/18:3(9Z,12Z,15Z)); TG(18:2(9Z,12Z)/22:0/18:4(6Z,9Z,12Z,15Z)); TG(18:2(9Z,12Z)/22:0/20:4(8Z,11Z,14Z,17Z)); TG(18:2(9Z,12Z)/22:0/20:5(5Z,8Z,11Z,14Z,17Z)); TG(18:2(9Z,12Z)/22:0/22:5(7Z,10Z,13Z,16Z,19Z)); TG(18:2(9Z,12Z)/22:0/22:6(4Z,7Z,10Z,13Z,16Z,19Z)); TG(18:2(9Z,12Z)/22:0/O-18:0); TG(18:2(9Z,12Z)/24:0/18:2(9Z,12Z)); TG(18:2(9Z,12Z)/24:0/18:3(6Z,9Z,12Z)); TG(18:2(9Z,12Z)/24:0/20:2n6); TG(18:2(9Z,12Z)/24:0/20:3n6); TG(18:2(9Z,12Z)/24:0/20:4(5Z,8Z,11Z,14Z)); TG(18:2(9Z,12Z)/24:0/22:2(13Z,16Z)); TG(18:2(9Z,12Z)/24:0/22:4(7Z,10Z,13Z,16Z)); TG(18:2(9Z,12Z)/24:0/22:5(4Z,7Z,10Z,13Z,16Z)); TG(18:2(9Z,12Z)/24:0/18:3(9Z,12Z,15Z)); TG(18:2(9Z,12Z)/24:0/18:4(6Z,9Z,12Z,15Z)); TG(18:2(9Z,12Z)/24:0/20:4(8Z,11Z,14Z,17Z)); TG(18:2(9Z,12Z)/24:0/20:5(5Z,8Z,11Z,14Z,17Z)); TG(18:2(9Z,12Z)/24:0/22:5(7Z,10Z,13Z,16Z,19Z)); TG(18:2(9Z,12Z)/24:0/22:6(4Z,7Z,10Z,13Z,16Z,19Z)); TG(18:2(9Z,12Z)/24:0/O-18:0); TG(18:2(9Z,12Z)/14:1(9Z)/18:2(9Z,12Z)); TG(18:2(9Z,12Z)/14:1(9Z)/18:3(6Z,9Z,12Z)); TG(18:2(9Z,12Z)/14:1(9Z)/20:2n6); TG(18:2(9Z,12Z)/14:1(9Z)/20:3n6); TG(18:2(9Z,12Z)/14:1(9Z)/20:4(5Z,8Z,11Z,14Z)); TG(18:2(9Z,12Z)/14:1(9Z)/22:2(13Z,16Z)); TG(18:2(9Z,12Z)/14:1(9Z)/22:4(7Z,10Z,13Z,16Z)); TG(18:2(9Z,12Z)/14:1(9Z)/22:5(4Z,7Z,10Z,13Z,16Z)); TG(18:2(9Z,12Z)/14:1(9Z)/18:3(9Z,12Z,15Z)); TG(18:2(9Z,12Z)/14:1(9Z)/18:4(6Z,9Z,12Z,15Z)); TG(18:2(9Z,12Z)/14:1(9Z)/20:4(8Z,11Z,14Z,17Z)); TG(18:2(9Z,12Z)/14:1(9Z)/20:5(5Z,8Z,11Z,14Z,17Z)); TG(18:2(9Z,12Z)/14:1(9Z)/22:5(7Z,10Z,13Z,16Z,19Z)); TG(18:2(9Z,12Z)/14:1(9Z)/22:6(4Z,7Z,10Z,13Z,16Z,19Z)); TG(18:2(9Z,12Z)/14:1(9Z)/O-18:0); TG(18:2(9Z,12Z)/16:1(9Z)/18:2(9Z,12Z)); TG(18:2(9Z,12Z)/16:1(9Z)/18:3(6Z,9Z,12Z)); TG(18:2(9Z,12Z)/16:1(9Z)/20:2n6); TG(18:2(9Z,12Z)/16:1(9Z)/20:3n6); TG(18:2(9Z,12Z)/16:1(9Z)/20:4(5Z,8Z,11Z,14Z)); TG(18:2(9Z,12Z)/16:1(9Z)/22:2(13Z,16Z)); TG(18:2(9Z,12Z)/16:1(9Z)/22:4(7Z,10Z,13Z,16Z)); TG(18:2(9Z,12Z)/16:1(9Z)/22:5(4Z,7Z,10Z,13Z,16Z)); TG(18:2(9Z,12Z)/16:1(9Z)/18:3(9Z,12Z,15Z)); TG(18:2(9Z,12Z)/16:1(9Z)/18:4(6Z,9Z,12Z,15Z)); TG(18:2(9Z,12Z)/16:1(9Z)/20:4(8Z,11Z,14Z,17Z)); TG(18:2(9Z,12Z)/16:1(9Z)/20:5(5Z,8Z,11Z,14Z,17Z)); TG(18:2(9Z,12Z)/16:1(9Z)/22:5(7Z,10Z,13Z,16Z,19Z)); TG(18:2(9Z,12Z)/16:1(9Z)/22:6(4Z,7Z,10Z,13Z,16Z,19Z)); TG(18:2(9Z,12Z)/16:1(9Z)/O-18:0); TG(18:2(9Z,12Z)/18:1(11Z)/18:3(6Z,9Z,12Z)); TG(18:2(9Z,12Z)/18:1(11Z)/20:2n6); TG(18:2(9Z,12Z)/18:1(11Z)/20:3n6); TG(18:2(9Z,12Z)/18:1(11Z)/22:2(13Z,16Z)); TG(18:2(9Z,12Z)/18:1(11Z)/22:4(7Z,10Z,13Z,16Z)); TG(18:2(9Z,12Z)/18:1(11Z)/22:5(4Z,7Z,10Z,13Z,16Z)); TG(18:2(9Z,12Z)/18:1(11Z)/18:3(9Z,12Z,15Z)); TG(18:2(9Z,12Z)/18:1(11Z)/18:4(6Z,9Z,12Z,15Z)); TG(18:2(9Z,12Z)/18:1(11Z)/20:4(8Z,11Z,14Z,17Z)); TG(18:2(9Z,12Z)/18:1(11Z)/20:5(5Z,8Z,11Z,14Z,17Z)); TG(18:2(9Z,12Z)/18:1(11Z)/22:5(7Z,10Z,13Z,16Z,19Z)); TG(18:2(9Z,12Z)/18:1(11Z)/22:6(4Z,7Z,10Z,13Z,16Z,19Z)); TG(18:2(9Z,12Z)/18:1(11Z)/O-18:0); TG(18:2(9Z,12Z)/18:1(9Z)/18:2(9Z,12Z)); TG(18:2(9Z,12Z)/18:1(9Z)/20:4(5Z,8Z,11Z,14Z)); TG(18:2(9Z,12Z)/18:1(9Z)/22:2(13Z,16Z)); TG(18:2(9Z,12Z)/18:1(9Z)/22:5(4Z,7Z,10Z,13Z,16Z)); TG(18:2(9Z,12Z)/18:1(9Z)/18:4(6Z,9Z,12Z,15Z)); TG(18:2(9Z,12Z)/18:1(9Z)/20:4(8Z,11Z,14Z,17Z)); TG(18:2(9Z,12Z)/18:1(9Z)/O-18:0); TG(18:2(9Z,12Z)/20:1(11Z)/18:2(9Z,12Z)); TG(18:2(9Z,12Z)/20:1(11Z)/18:3(6Z,9Z,12Z)); TG(18:2(9Z,12Z)/20:1(11Z)/20:2n6); TG(18:2(9Z,12Z)/20:1(11Z)/20:3n6); TG(18:2(9Z,12Z)/20:1(11Z)/22:2(13Z,16Z)); TG(18:2(9Z,12Z)/20:1(11Z)/22:4(7Z,10Z,13Z,16Z)); TG(18:2(9Z,12Z)/20:1(11Z)/22:5(4Z,7Z,10Z,13Z,16Z)); TG(18:2(9Z,12Z)/20:1(11Z)/18:3(9Z,12Z,15Z)); TG(18:2(9Z,12Z)/20:1(11Z)/18:4(6Z,9Z,12Z,15Z)); TG(18:2(9Z,12Z)/20:1(11Z)/20:4(8Z,11Z,14Z,17Z)); TG(18:2(9Z,12Z)/20:1(11Z)/20:5(5Z,8Z,11Z,14Z,17Z)); TG(18:2(9Z,12Z)/20:1(11Z)/22:5(7Z,10Z,13Z,16Z,19Z)); TG(18:2(9Z,12Z)/20:1(11Z)/22:6(4Z,7Z,10Z,13Z,16Z,19Z)); TG(18:2(9Z,12Z)/20:1(11Z)/O-18:0); TG(18:2(9Z,12Z)/20:3(5Z,8Z,11Z)/18:2(9Z,12Z)); TG(18:2(9Z,12Z)/20:3(5Z,8Z,11Z)/18:3(6Z,9Z,12Z)); TG(18:2(9Z,12Z)/20:3(5Z,8Z,11Z)/20:2n6); TG(18:2(9Z,12Z)/20:3(5Z,8Z,11Z)/20:3n6); TG(18:2(9Z,12Z)/20:3(5Z,8Z,11Z)/20:4(5Z,8Z,11Z,14Z)); TG(18:2(9Z,12Z)/20:3(5Z,8Z,11Z)/22:2(13Z,16Z)); TG(18:2(9Z,12Z)/20:3(5Z,8Z,11Z)/22:4(7Z,10Z,13Z,16Z)); TG(18:2(9Z,12Z)/20:3(5Z,8Z,11Z)/22:5(4Z,7Z,10Z,13Z,16Z)); TG(18:2(9Z,12Z)/20:3(5Z,8Z,11Z)/18:3(9Z,12Z,15Z)); TG(18:2(9Z,12Z)/20:3(5Z,8Z,11Z)/18:4(6Z,9Z,12Z,15Z)); TG(18:2(9Z,12Z)/20:3(5Z,8Z,11Z)/20:4(8Z,11Z,14Z,17Z)); TG(18:2(9Z,12Z)/20:3(5Z,8Z,11Z)/20:5(5Z,8Z,11Z,14Z,17Z)); TG(18:2(9Z,12Z)/20:3(5Z,8Z,11Z)/22:5(7Z,10Z,13Z,16Z,19Z)); TG(18:2(9Z,12Z)/20:3(5Z,8Z,11Z)/22:6(4Z,7Z,10Z,13Z,16Z,19Z)); TG(18:2(9Z,12Z)/20:3(5Z,8Z,11Z)/O-18:0); TG(18:2(9Z,12Z)/22:1(13Z)/18:2(9Z,12Z)); TG(18:2(9Z,12Z)/22:1(13Z)/18:3(6Z,9Z,12Z)); TG(18:2(9Z,12Z)/22:1(13Z)/20:2n6); TG(18:2(9Z,12Z)/22:1(13Z)/20:3n6); TG(18:2(9Z,12Z)/22:1(13Z)/20:4(5Z,8Z,11Z,14Z)); TG(18:2(9Z,12Z)/22:1(13Z)/22:2(13Z,16Z)); TG(18:2(9Z,12Z)/22:1(13Z)/22:4(7Z,10Z,13Z,16Z)); TG(18:2(9Z,12Z)/22:1(13Z)/22:5(4Z,7Z,10Z,13Z,16Z)); TG(18:2(9Z,12Z)/22:1(13Z)/18:3(9Z,12Z,15Z)); TG(18:2(9Z,12Z)/22:1(13Z)/18:4(6Z,9Z,12Z,15Z)); TG(18:2(9Z,12Z)/22:1(13Z)/20:4(8Z,11Z,14Z,17Z)); TG(18:2(9Z,12Z)/22:1(13Z)/20:5(5Z,8Z,11Z,14Z,17Z)); TG(18:2(9Z,12Z)/22:1(13Z)/22:5(7Z,10Z,13Z,16Z,19Z)); TG(18:2(9Z,12Z)/22:1(13Z)/22:6(4Z,7Z,10Z,13Z,16Z,19Z)); TG(18:2(9Z,12Z)/22:1(13Z)/O-18:0); TG(18:2(9Z,12Z)/24:1(15Z)/18:2(9Z,12Z)); TG(18:2(9Z,12Z)/24:1(15Z)/18:3(6Z,9Z,12Z)); TG(18:2(9Z,12Z)/24:1(15Z)/20:2n6); TG(18:2(9Z,12Z)/24:1(15Z)/20:3n6); TG(18:2(9Z,12Z)/24:1(15Z)/20:4(5Z,8Z,11Z,14Z)); TG(18:2(9Z,12Z)/24:1(15Z)/22:2(13Z,16Z)); TG(18:2(9Z,12Z)/24:1(15Z)/22:4(7Z,10Z,13Z,16Z)); TG(18:2(9Z,12Z)/24:1(15Z)/22:5(4Z,7Z,10Z,13Z,16Z)); TG(18:2(9Z,12Z)/24:1(15Z)/18:3(9Z,12Z,15Z)); TG(18:2(9Z,12Z)/24:1(15Z)/18:4(6Z,9Z,12Z,15Z)); TG(18:2(9Z,12Z)/24:1(15Z)/20:4(8Z,11Z,14Z,17Z)); TG(18:2(9Z,12Z)/24:1(15Z)/20:5(5Z,8Z,11Z,14Z,17Z)); TG(18:2(9Z,12Z)/24:1(15Z)/22:5(7Z,10Z,13Z,16Z,19Z)); TG(18:2(9Z,12Z)/24:1(15Z)/22:6(4Z,7Z,10Z,13Z,16Z,19Z)); TG(18:2(9Z,12Z)/24:1(15Z)/O-18:0); TG(18:2(9Z,12Z)/18:2(9Z,12Z)/22:2(13Z,16Z)); TG(18:2(9Z,12Z)/18:2(9Z,12Z)/22:5(4Z,7Z,10Z,13Z,16Z)); TG(18:2(9Z,12Z)/18:2(9Z,12Z)/18:4(6Z,9Z,12Z,15Z)); TG(18:2(9Z,12Z)/18:2(9Z,12Z)/20:4(8Z,11Z,14Z,17Z)); TG(18:2(9Z,12Z)/18:2(9Z,12Z)/O-18:0); TG(18:2(9Z,12Z)/18:3(6Z,9Z,12Z)/18:2(9Z,12Z)); TG(18:2(9Z,12Z)/18:3(6Z,9Z,12Z)/18:3(6Z,9Z,12Z)); TG(18:2(9Z,12Z)/18:3(6Z,9Z,12Z)/20:2n6); TG(18:2(9Z,12Z)/18:3(6Z,9Z,12Z)/20:3n6); TG(18:2(9Z,12Z)/18:3(6Z,9Z,12Z)/20:4(5Z,8Z,11Z,14Z)); TG(18:2(9Z,12Z)/18:3(6Z,9Z,12Z)/22:2(13Z,16Z)); TG(18:2(9Z,12Z)/18:3(6Z,9Z,12Z)/22:4(7Z,10Z,13Z,16Z)); TG(18:2(9Z,12Z)/18:3(6Z,9Z,12Z)/22:5(4Z,7Z,10Z,13Z,16Z)); TG(18:2(9Z,12Z)/18:3(6Z,9Z,12Z)/18:3(9Z,12Z,15Z)); TG(18:2(9Z,12Z)/18:3(6Z,9Z,12Z)/18:4(6Z,9Z,12Z,15Z)); TG(18:2(9Z,12Z)/18:3(6Z,9Z,12Z)/20:4(8Z,11Z,14Z,17Z)); TG(18:2(9Z,12Z)/18:3(6Z,9Z,12Z)/20:5(5Z,8Z,11Z,14Z,17Z)); TG(18:2(9Z,12Z)/18:3(6Z,9Z,12Z)/22:5(7Z,10Z,13Z,16Z,19Z)); TG(18:2(9Z,12Z)/18:3(6Z,9Z,12Z)/22:6(4Z,7Z,10Z,13Z,16Z,19Z)); TG(18:2(9Z,12Z)/18:3(6Z,9Z,12Z)/O-18:0); TG(18:2(9Z,12Z)/20:2n6/18:2(9Z,12Z)); TG(18:2(9Z,12Z)/20:2n6/18:3(6Z,9Z,12Z)); TG(18:2(9Z,12Z)/20:2n6/20:2n6); TG(18:2(9Z,12Z)/20:2n6/20:3n6); TG(18:2(9Z,12Z)/20:2n6/20:4(5Z,8Z,11Z,14Z)); TG(18:2(9Z,12Z)/20:2n6/22:2(13Z,16Z)); TG(18:2(9Z,12Z)/20:2n6/22:4(7Z,10Z,13Z,16Z)); TG(18:2(9Z,12Z)/20:2n6/22:5(4Z,7Z,10Z,13Z,16Z)); TG(18:2(9Z,12Z)/20:2n6/18:3(9Z,12Z,15Z)); TG(18:2(9Z,12Z)/20:2n6/18:4(6Z,9Z,12Z,15Z)); TG(18:2(9Z,12Z)/20:2n6/20:4(8Z,11Z,14Z,17Z)); TG(18:2(9Z,12Z)/20:2n6/20:5(5Z,8Z,11Z,14Z,17Z)); TG(18:2(9Z,12Z)/20:2n6/22:5(7Z,10Z,13Z,16Z,19Z)); TG(18:2(9Z,12Z)/20:2n6/22:6(4Z,7Z,10Z,13Z,16Z,19Z)); TG(18:2(9Z,12Z)/20:2n6/O-18:0); TG(18:2(9Z,12Z)/20:3n6/18:2(9Z,12Z)); TG(18:2(9Z,12Z)/20:3n6/18:3(6Z,9Z,12Z)); TG(18:2(9Z,12Z)/20:3n6/20:2n6); TG(18:2(9Z,12Z)/20:3n6/20:3n6); TG(18:2(9Z,12Z)/20:3n6/20:4(5Z,8Z,11Z,14Z)); TG(18:2(9Z,12Z)/20:3n6/22:2(13Z,16Z)); TG(18:2(9Z,12Z)/20:3n6/22:4(7Z,10Z,13Z,16Z)); TG(18:2(9Z,12Z)/20:3n6/22:5(4Z,7Z,10Z,13Z,16Z)); TG(18:2(9Z,12Z)/20:3n6/18:3(9Z,12Z,15Z)); TG(18:2(9Z,12Z)/20:3n6/18:4(6Z,9Z,12Z,15Z)); TG(18:2(9Z,12Z)/20:3n6/20:4(8Z,11Z,14Z,17Z)); TG(18:2(9Z,12Z)/20:3n6/20:5(5Z,8Z,11Z,14Z,17Z)); TG(18:2(9Z,12Z)/20:3n6/22:5(7Z,10Z,13Z,16Z,19Z)); TG(18:2(9Z,12Z)/20:3n6/22:6(4Z,7Z,10Z,13Z,16Z,19Z)); TG(18:2(9Z,12Z)/20:3n6/O-18:0); TG(18:2(9Z,12Z)/20:4(5Z,8Z,11Z,14Z)/18:2(9Z,12Z)); TG(18:2(9Z,12Z)/20:4(5Z,8Z,11Z,14Z)/18:3(6Z,9Z,12Z)); TG(18:2(9Z,12Z)/20:4(5Z,8Z,11Z,14Z)/20:2n6); TG(18:2(9Z,12Z)/20:4(5Z,8Z,11Z,14Z)/20:3n6); TG(18:2(9Z,12Z)/20:4(5Z,8Z,11Z,14Z)/22:2(13Z,16Z)); TG(18:2(9Z,12Z)/20:4(5Z,8Z,11Z,14Z)/22:4(7Z,10Z,13Z,16Z)); TG(18:2(9Z,12Z)/20:4(5Z,8Z,11Z,14Z)/22:5(4Z,7Z,10Z,13Z,16Z)); TG(18:2(9Z,12Z)/20:4(5Z,8Z,11Z,14Z)/18:3(9Z,12Z,15Z)); TG(18:2(9Z,12Z)/20:4(5Z,8Z,11Z,14Z)/18:4(6Z,9Z,12Z,15Z)); TG(18:2(9Z,12Z)/20:4(5Z,8Z,11Z,14Z)/20:4(8Z,11Z,14Z,17Z)); TG(18:2(9Z,12Z)/20:4(5Z,8Z,11Z,14Z)/20:5(5Z,8Z,11Z,14Z,17Z)); TG(18:2(9Z,12Z)/20:4(5Z,8Z,11Z,14Z)/22:5(7Z,10Z,13Z,16Z,19Z)); TG(18:2(9Z,12Z)/20:4(5Z,8Z,11Z,14Z)/22:6(4Z,7Z,10Z,13Z,16Z,19Z)); TG(18:2(9Z,12Z)/20:4(5Z,8Z,11Z,14Z)/O-18:0); TG(18:2(9Z,12Z)/22:2(13Z,16Z)/18:2(9Z,12Z)); TG(18:2(9Z,12Z)/22:2(13Z,16Z)/18:3(6Z,9Z,12Z)); TG(18:2(9Z,12Z)/22:2(13Z,16Z)/20:2n6); TG(18:2(9Z,12Z)/22:2(13Z,16Z)/20:3n6); TG(18:2(9Z,12Z)/22:2(13Z,16Z)/20:4(5Z,8Z,11Z,14Z)); TG(18:2(9Z,12Z)/22:2(13Z,16Z)/22:2(13Z,16Z)); TG(18:2(9Z,12Z)/22:2(13Z,16Z)/22:4(7Z,10Z,13Z,16Z)); TG(18:2(9Z,12Z)/22:2(13Z,16Z)/22:5(4Z,7Z,10Z,13Z,16Z)); TG(18:2(9Z,12Z)/22:2(13Z,16Z)/18:3(9Z,12Z,15Z)); TG(18:2(9Z,12Z)/22:2(13Z,16Z)/18:4(6Z,9Z,12Z,15Z)); TG(18:2(9Z,12Z)/22:2(13Z,16Z)/20:4(8Z,11Z,14Z,17Z)); TG(18:2(9Z,12Z)/22:2(13Z,16Z)/20:5(5Z,8Z,11Z,14Z,17Z)); TG(18:2(9Z,12Z)/22:2(13Z,16Z)/22:5(7Z,10Z,13Z,16Z,19Z)); TG(18:2(9Z,12Z)/22:2(13Z,16Z)/22:6(4Z,7Z,10Z,13Z,16Z,19Z)); TG(18:2(9Z,12Z)/22:2(13Z,16Z)/O-18:0); TG(18:2(9Z,12Z)/22:4(7Z,10Z,13Z,16Z)/18:2(9Z,12Z)); TG(18:2(9Z,12Z)/22:4(7Z,10Z,13Z,16Z)/18:3(6Z,9Z,12Z)); TG(18:2(9Z,12Z)/22:4(7Z,10Z,13Z,16Z)/20:2n6); TG(18:2(9Z,12Z)/22:4(7Z,10Z,13Z,16Z)/20:3n6); TG(18:2(9Z,12Z)/22:4(7Z,10Z,13Z,16Z)/20:4(5Z,8Z,11Z,14Z)); TG(18:2(9Z,12Z)/22:4(7Z,10Z,13Z,16Z)/22:2(13Z,16Z)); TG(18:2(9Z,12Z)/22:4(7Z,10Z,13Z,16Z)/22:4(7Z,10Z,13Z,16Z)); TG(18:2(9Z,12Z)/22:4(7Z,10Z,13Z,16Z)/22:5(4Z,7Z,10Z,13Z,16Z)); TG(18:2(9Z,12Z)/22:4(7Z,10Z,13Z,16Z)/18:3(9Z,12Z,15Z)); TG(18:2(9Z,12Z)/22:4(7Z,10Z,13Z,16Z)/18:4(6Z,9Z,12Z,15Z)); TG(18:2(9Z,12Z)/22:4(7Z,10Z,13Z,16Z)/20:4(8Z,11Z,14Z,17Z)); TG(18:2(9Z,12Z)/22:4(7Z,10Z,13Z,16Z)/20:5(5Z,8Z,11Z,14Z,17Z)); TG(18:2(9Z,12Z)/22:4(7Z,10Z,13Z,16Z)/22:5(7Z,10Z,13Z,16Z,19Z)); TG(18:2(9Z,12Z)/22:4(7Z,10Z,13Z,16Z)/22:6(4Z,7Z,10Z,13Z,16Z,19Z)); TG(18:2(9Z,12Z)/22:4(7Z,10Z,13Z,16Z)/O-18:0); TG(18:2(9Z,12Z)/22:5(4Z,7Z,10Z,13Z,16Z)/18:2(9Z,12Z)); TG(18:2(9Z,12Z)/22:5(4Z,7Z,10Z,13Z,16Z)/18:3(6Z,9Z,12Z)); TG(18:2(9Z,12Z)/22:5(4Z,7Z,10Z,13Z,16Z)/20:2n6); TG(18:2(9Z,12Z)/22:5(4Z,7Z,10Z,13Z,16Z)/20:3n6); TG(18:2(9Z,12Z)/22:5(4Z,7Z,10Z,13Z,16Z)/20:4(5Z,8Z,11Z,14Z)); TG(18:2(9Z,12Z)/22:5(4Z,7Z,10Z,13Z,16Z)/22:2(13Z,16Z)); TG(18:2(9Z,12Z)/22:5(4Z,7Z,10Z,13Z,16Z)/22:4(7Z,10Z,13Z,16Z)); TG(18:2(9Z,12Z)/22:5(4Z,7Z,10Z,13Z,16Z)/22:5(4Z,7Z,10Z,13Z,16Z)); TG(18:2(9Z,12Z)/22:5(4Z,7Z,10Z,13Z,16Z)/18:3(9Z,12Z,15Z)); TG(18:2(9Z,12Z)/22:5(4Z,7Z,10Z,13Z,16Z)/18:4(6Z,9Z,12Z,15Z)); TG(18:2(9Z,12Z)/22:5(4Z,7Z,10Z,13Z,16Z)/20:4(8Z,11Z,14Z,17Z)); TG(18:2(9Z,12Z)/22:5(4Z,7Z,10Z,13Z,16Z)/20:5(5Z,8Z,11Z,14Z,17Z)); TG(18:2(9Z,12Z)/22:5(4Z,7Z,10Z,13Z,16Z)/22:5(7Z,10Z,13Z,16Z,19Z)); TG(18:2(9Z,12Z)/22:5(4Z,7Z,10Z,13Z,16Z)/22:6(4Z,7Z,10Z,13Z,16Z,19Z)); TG(18:2(9Z,12Z)/22:5(4Z,7Z,10Z,13Z,16Z)/O-18:0); TG(18:2(9Z,12Z)/18:3(9Z,12Z,15Z)/18:2(9Z,12Z)); TG(18:2(9Z,12Z)/18:3(9Z,12Z,15Z)/18:3(6Z,9Z,12Z)); TG(18:2(9Z,12Z)/18:3(9Z,12Z,15Z)/20:2n6); TG(18:2(9Z,12Z)/18:3(9Z,12Z,15Z)/20:3n6); TG(18:2(9Z,12Z)/18:3(9Z,12Z,15Z)/20:4(5Z,8Z,11Z,14Z)); TG(18:2(9Z,12Z)/18:3(9Z,12Z,15Z)/22:2(13Z,16Z)); TG(18:2(9Z,12Z)/18:3(9Z,12Z,15Z)/22:4(7Z,10Z,13Z,16Z)); TG(18:2(9Z,12Z)/18:3(9Z,12Z,15Z)/22:5(4Z,7Z,10Z,13Z,16Z)); TG(18:2(9Z,12Z)/18:3(9Z,12Z,15Z)/18:3(9Z,12Z,15Z)); TG(18:2(9Z,12Z)/18:3(9Z,12Z,15Z)/18:4(6Z,9Z,12Z,15Z)); TG(18:2(9Z,12Z)/18:3(9Z,12Z,15Z)/20:4(8Z,11Z,14Z,17Z)); TG(18:2(9Z,12Z)/18:3(9Z,12Z,15Z)/20:5(5Z,8Z,11Z,14Z,17Z)); TG(18:2(9Z,12Z)/18:3(9Z,12Z,15Z)/22:5(7Z,10Z,13Z,16Z,19Z)); TG(18:2(9Z,12Z)/18:3(9Z,12Z,15Z)/22:6(4Z,7Z,10Z,13Z,16Z,19Z)); TG(18:2(9Z,12Z)/18:3(9Z,12Z,15Z)/O-18:0); TG(18:2(9Z,12Z)/18:4(6Z,9Z,12Z,15Z)/18:2(9Z,12Z)); TG(18:2(9Z,12Z)/18:4(6Z,9Z,12Z,15Z)/18:3(6Z,9Z,12Z)); TG(18:2(9Z,12Z)/18:4(6Z,9Z,12Z,15Z)/20:2n6); TG(18:2(9Z,12Z)/18:4(6Z,9Z,12Z,15Z)/20:3n6); TG(18:2(9Z,12Z)/18:4(6Z,9Z,12Z,15Z)/20:4(5Z,8Z,11Z,14Z)); TG(18:2(9Z,12Z)/18:4(6Z,9Z,12Z,15Z)/22:2(13Z,16Z)); TG(18:2(9Z,12Z)/18:4(6Z,9Z,12Z,15Z)/22:4(7Z,10Z,13Z,16Z)); TG(18:2(9Z,12Z)/18:4(6Z,9Z,12Z,15Z)/22:5(4Z,7Z,10Z,13Z,16Z)); TG(18:2(9Z,12Z)/18:4(6Z,9Z,12Z,15Z)/18:3(9Z,12Z,15Z)); TG(18:2(9Z,12Z)/18:4(6Z,9Z,12Z,15Z)/18:4(6Z,9Z,12Z,15Z)); TG(18:2(9Z,12Z)/18:4(6Z,9Z,12Z,15Z)/20:4(8Z,11Z,14Z,17Z)); TG(18:2(9Z,12Z)/18:4(6Z,9Z,12Z,15Z)/20:5(5Z,8Z,11Z,14Z,17Z)); TG(18:2(9Z,12Z)/18:4(6Z,9Z,12Z,15Z)/22:5(7Z,10Z,13Z,16Z,19Z)); TG(18:2(9Z,12Z)/18:4(6Z,9Z,12Z,15Z)/22:6(4Z,7Z,10Z,13Z,16Z,19Z)); TG(18:2(9Z,12Z)/18:4(6Z,9Z,12Z,15Z)/O-18:0); TG(18:2(9Z,12Z)/20:4(8Z,11Z,14Z,17Z)/18:2(9Z,12Z)); TG(18:2(9Z,12Z)/20:4(8Z,11Z,14Z,17Z)/18:3(6Z,9Z,12Z)); TG(18:2(9Z,12Z)/20:4(8Z,11Z,14Z,17Z)/20:2n6); TG(18:2(9Z,12Z)/20:4(8Z,11Z,14Z,17Z)/20:3n6); TG(18:2(9Z,12Z)/20:4(8Z,11Z,14Z,17Z)/20:4(5Z,8Z,11Z,14Z)); TG(18:2(9Z,12Z)/20:4(8Z,11Z,14Z,17Z)/22:2(13Z,16Z)); TG(18:2(9Z,12Z)/20:4(8Z,11Z,14Z,17Z)/22:4(7Z,10Z,13Z,16Z)); TG(18:2(9Z,12Z)/20:4(8Z,11Z,14Z,17Z)/22:5(4Z,7Z,10Z,13Z,16Z)); TG(18:2(9Z,12Z)/20:4(8Z,11Z,14Z,17Z)/18:3(9Z,12Z,15Z)); TG(18:2(9Z,12Z)/20:4(8Z,11Z,14Z,17Z)/18:4(6Z,9Z,12Z,15Z)); TG(18:2(9Z,12Z)/20:4(8Z,11Z,14Z,17Z)/20:4(8Z,11Z,14Z,17Z)); TG(18:2(9Z,12Z)/20:4(8Z,11Z,14Z,17Z)/20:5(5Z,8Z,11Z,14Z,17Z)); TG(18:2(9Z,12Z)/20:4(8Z,11Z,14Z,17Z)/22:5(7Z,10Z,13Z,16Z,19Z)); TG(18:2(9Z,12Z)/20:4(8Z,11Z,14Z,17Z)/22:6(4Z,7Z,10Z,13Z,16Z,19Z)); TG(18:2(9Z,12Z)/20:4(8Z,11Z,14Z,17Z)/O-18:0); TG(18:2(9Z,12Z)/20:5(5Z,8Z,11Z,14Z,17Z)/18:2(9Z,12Z)); TG(18:2(9Z,12Z)/20:5(5Z,8Z,11Z,14Z,17Z)/18:3(6Z,9Z,12Z)); TG(18:2(9Z,12Z)/20:5(5Z,8Z,11Z,14Z,17Z)/20:2n6); TG(18:2(9Z,12Z)/20:5(5Z,8Z,11Z,14Z,17Z)/20:3n6); TG(18:2(9Z,12Z)/20:5(5Z,8Z,11Z,14Z,17Z)/20:4(5Z,8Z,11Z,14Z)); TG(18:2(9Z,12Z)/20:5(5Z,8Z,11Z,14Z,17Z)/22:2(13Z,16Z)); TG(18:2(9Z,12Z)/20:5(5Z,8Z,11Z,14Z,17Z)/22:4(7Z,10Z,13Z,16Z)); TG(18:2(9Z,12Z)/20:5(5Z,8Z,11Z,14Z,17Z)/22:5(4Z,7Z,10Z,13Z,16Z)); TG(18:2(9Z,12Z)/20:5(5Z,8Z,11Z,14Z,17Z)/18:3(9Z,12Z,15Z)); TG(18:2(9Z,12Z)/20:5(5Z,8Z,11Z,14Z,17Z)/18:4(6Z,9Z,12Z,15Z)); TG(18:2(9Z,12Z)/20:5(5Z,8Z,11Z,14Z,17Z)/20:4(8Z,11Z,14Z,17Z)); TG(18:2(9Z,12Z)/20:5(5Z,8Z,11Z,14Z,17Z)/20:5(5Z,8Z,11Z,14Z,17Z)); TG(18:2(9Z,12Z)/20:5(5Z,8Z,11Z,14Z,17Z)/22:5(7Z,10Z,13Z,16Z,19Z)); TG(18:2(9Z,12Z)/20:5(5Z,8Z,11Z,14Z,17Z)/22:6(4Z,7Z,10Z,13Z,16Z,19Z)); TG(18:2(9Z,12Z)/20:5(5Z,8Z,11Z,14Z,17Z)/O-18:0); TG(18:2(9Z,12Z)/22:5(7Z,10Z,13Z,16Z,19Z)/18:2(9Z,12Z)); TG(18:2(9Z,12Z)/22:5(7Z,10Z,13Z,16Z,19Z)/18:3(6Z,9Z,12Z)); TG(18:2(9Z,12Z)/22:5(7Z,10Z,13Z,16Z,19Z)/20:2n6); TG(18:2(9Z,12Z)/22:5(7Z,10Z,13Z,16Z,19Z)/20:3n6); TG(18:2(9Z,12Z)/22:5(7Z,10Z,13Z,16Z,19Z)/20:4(5Z,8Z,11Z,14Z)); TG(18:2(9Z,12Z)/22:5(7Z,10Z,13Z,16Z,19Z)/22:2(13Z,16Z)); TG(18:2(9Z,12Z)/22:5(7Z,10Z,13Z,16Z,19Z)/22:4(7Z,10Z,13Z,16Z)); TG(18:2(9Z,12Z)/22:5(7Z,10Z,13Z,16Z,19Z)/22:5(4Z,7Z,10Z,13Z,16Z)); TG(18:2(9Z,12Z)/22:5(7Z,10Z,13Z,16Z,19Z)/18:3(9Z,12Z,15Z)); TG(18:2(9Z,12Z)/22:5(7Z,10Z,13Z,16Z,19Z)/18:4(6Z,9Z,12Z,15Z)); TG(18:2(9Z,12Z)/22:5(7Z,10Z,13Z,16Z,19Z)/20:4(8Z,11Z,14Z,17Z)); TG(18:2(9Z,12Z)/22:5(7Z,10Z,13Z,16Z,19Z)/20:5(5Z,8Z,11Z,14Z,17Z)); TG(18:2(9Z,12Z)/22:5(7Z,10Z,13Z,16Z,19Z)/22:5(7Z,10Z,13Z,16Z,19Z)); TG(18:2(9Z,12Z)/22:5(7Z,10Z,13Z,16Z,19Z)/22:6(4Z,7Z,10Z,13Z,16Z,19Z)); TG(18:2(9Z,12Z)/22:5(7Z,10Z,13Z,16Z,19Z)/O-18:0); TG(18:2(9Z,12Z)/22:6(4Z,7Z,10Z,13Z,16Z,19Z)/18:2(9Z,12Z)); TG(18:2(9Z,12Z)/22:6(4Z,7Z,10Z,13Z,16Z,19Z)/18:3(6Z,9Z,12Z)); TG(18:2(9Z,12Z)/22:6(4Z,7Z,10Z,13Z,16Z,19Z)/20:2n6); TG(18:2(9Z,12Z)/22:6(4Z,7Z,10Z,13Z,16Z,19Z)/20:3n6); TG(18:2(9Z,12Z)/22:6(4Z,7Z,10Z,13Z,16Z,19Z)/20:4(5Z,8Z,11Z,14Z)); TG(18:2(9Z,12Z)/22:6(4Z,7Z,10Z,13Z,16Z,19Z)/22:2(13Z,16Z)); TG(18:2(9Z,12Z)/22:6(4Z,7Z,10Z,13Z,16Z,19Z)/22:4(7Z,10Z,13Z,16Z)); TG(18:2(9Z,12Z)/22:6(4Z,7Z,10Z,13Z,16Z,19Z)/22:5(4Z,7Z,10Z,13Z,16Z)); TG(18:2(9Z,12Z)/22:6(4Z,7Z,10Z,13Z,16Z,19Z)/18:3(9Z,12Z,15Z)); TG(18:2(9Z,12Z)/22:6(4Z,7Z,10Z,13Z,16Z,19Z)/18:4(6Z,9Z,12Z,15Z)); TG(18:2(9Z,12Z)/22:6(4Z,7Z,10Z,13Z,16Z,19Z)/20:4(8Z,11Z,14Z,17Z)); TG(18:2(9Z,12Z)/22:6(4Z,7Z,10Z,13Z,16Z,19Z)/20:5(5Z,8Z,11Z,14Z,17Z)); TG(18:2(9Z,12Z)/22:6(4Z,7Z,10Z,13Z,16Z,19Z)/22:5(7Z,10Z,13Z,16Z,19Z)); TG(18:2(9Z,12Z)/22:6(4Z,7Z,10Z,13Z,16Z,19Z)/22:6(4Z,7Z,10Z,13Z,16Z,19Z)); TG(18:2(9Z,12Z)/22:6(4Z,7Z,10Z,13Z,16Z,19Z)/O-18:0); TG(18:2(9Z,12Z)/O-18:0/18:2(9Z,12Z)); TG(18:2(9Z,12Z)/O-18:0/18:3(6Z,9Z,12Z)); TG(18:2(9Z,12Z)/O-18:0/20:2n6); TG(18:2(9Z,12Z)/O-18:0/20:3n6); TG(18:2(9Z,12Z)/O-18:0/20:4(5Z,8Z,11Z,14Z)); TG(18:2(9Z,12Z)/O-18:0/22:2(13Z,16Z)); TG(18:2(9Z,12Z)/O-18:0/22:4(7Z,10Z,13Z,16Z)); TG(18:2(9Z,12Z)/O-18:0/22:5(4Z,7Z,10Z,13Z,16Z)); TG(18:2(9Z,12Z)/O-18:0/18:3(9Z,12Z,15Z)); TG(18:2(9Z,12Z)/O-18:0/18:4(6Z,9Z,12Z,15Z)); TG(18:2(9Z,12Z)/O-18:0/20:4(8Z,11Z,14Z,17Z)); TG(18:2(9Z,12Z)/O-18:0/20:5(5Z,8Z,11Z,14Z,17Z)); TG(18:2(9Z,12Z)/O-18:0/22:5(7Z,10Z,13Z,16Z,19Z)); TG(18:2(9Z,12Z)/O-18:0/22:6(4Z,7Z,10Z,13Z,16Z,19Z)); TG(18:3(6Z,9Z,12Z)/14:0/18:3(6Z,9Z,12Z)); TG(18:3(6Z,9Z,12Z)/14:0/20:2n6); TG(18:3(6Z,9Z,12Z)/14:0/20:3n6); TG(18:3(6Z,9Z,12Z)/14:0/20:4(5Z,8Z,11Z,14Z)); TG(18:3(6Z,9Z,12Z)/14:0/22:2(13Z,16Z)); TG(18:3(6Z,9Z,12Z)/14:0/22:4(7Z,10Z,13Z,16Z)); TG(18:3(6Z,9Z,12Z)/14:0/22:5(4Z,7Z,10Z,13Z,16Z)); TG(18:3(6Z,9Z,12Z)/14:0/18:3(9Z,12Z,15Z)); TG(18:3(6Z,9Z,12Z)/14:0/18:4(6Z,9Z,12Z,15Z)); TG(18:3(6Z,9Z,12Z)/14:0/20:4(8Z,11Z,14Z,17Z)); TG(18:3(6Z,9Z,12Z)/14:0/20:5(5Z,8Z,11Z,14Z,17Z)); TG(18:3(6Z,9Z,12Z)/14:0/22:5(7Z,10Z,13Z,16Z,19Z)); TG(18:3(6Z,9Z,12Z)/14:0/22:6(4Z,7Z,10Z,13Z,16Z,19Z)); TG(18:3(6Z,9Z,12Z)/14:0/O-18:0); TG(18:3(6Z,9Z,12Z)/15:0/18:3(6Z,9Z,12Z)); TG(18:3(6Z,9Z,12Z)/15:0/20:2n6); TG(18:3(6Z,9Z,12Z)/15:0/20:3n6); TG(18:3(6Z,9Z,12Z)/15:0/20:4(5Z,8Z,11Z,14Z)); TG(18:3(6Z,9Z,12Z)/15:0/22:2(13Z,16Z)); TG(18:3(6Z,9Z,12Z)/15:0/22:4(7Z,10Z,13Z,16Z)); TG(18:3(6Z,9Z,12Z)/15:0/22:5(4Z,7Z,10Z,13Z,16Z)); TG(18:3(6Z,9Z,12Z)/15:0/18:3(9Z,12Z,15Z)); TG(18:3(6Z,9Z,12Z)/15:0/18:4(6Z,9Z,12Z,15Z)); TG(18:3(6Z,9Z,12Z)/15:0/20:4(8Z,11Z,14Z,17Z)); TG(18:3(6Z,9Z,12Z)/15:0/20:5(5Z,8Z,11Z,14Z,17Z)); TG(18:3(6Z,9Z,12Z)/15:0/22:5(7Z,10Z,13Z,16Z,19Z)); TG(18:3(6Z,9Z,12Z)/15:0/22:6(4Z,7Z,10Z,13Z,16Z,19Z)); TG(18:3(6Z,9Z,12Z)/15:0/O-18:0); TG(18:3(6Z,9Z,12Z)/16:0/18:3(6Z,9Z,12Z)); TG(18:3(6Z,9Z,12Z)/16:0/20:2n6); TG(18:3(6Z,9Z,12Z)/16:0/20:3n6); TG(18:3(6Z,9Z,12Z)/16:0/20:4(5Z,8Z,11Z,14Z)); TG(18:3(6Z,9Z,12Z)/16:0/22:2(13Z,16Z)); TG(18:3(6Z,9Z,12Z)/16:0/22:4(7Z,10Z,13Z,16Z)); TG(18:3(6Z,9Z,12Z)/16:0/22:5(4Z,7Z,10Z,13Z,16Z)); TG(18:3(6Z,9Z,12Z)/16:0/18:3(9Z,12Z,15Z)); TG(18:3(6Z,9Z,12Z)/16:0/18:4(6Z,9Z,12Z,15Z)); TG(18:3(6Z,9Z,12Z)/16:0/20:4(8Z,11Z,14Z,17Z)); TG(18:3(6Z,9Z,12Z)/16:0/20:5(5Z,8Z,11Z,14Z,17Z)); TG(18:3(6Z,9Z,12Z)/16:0/22:5(7Z,10Z,13Z,16Z,19Z)); TG(18:3(6Z,9Z,12Z)/16:0/22:6(4Z,7Z,10Z,13Z,16Z,19Z)); TG(18:3(6Z,9Z,12Z)/16:0/O-18:0); TG(18:3(6Z,9Z,12Z)/18:0/18:3(6Z,9Z,12Z)); TG(18:3(6Z,9Z,12Z)/18:0/20:2n6); TG(18:3(6Z,9Z,12Z)/18:0/20:3n6); TG(18:3(6Z,9Z,12Z)/18:0/20:4(5Z,8Z,11Z,14Z)); TG(18:3(6Z,9Z,12Z)/18:0/22:2(13Z,16Z)); TG(18:3(6Z,9Z,12Z)/18:0/22:4(7Z,10Z,13Z,16Z)); TG(18:3(6Z,9Z,12Z)/18:0/22:5(4Z,7Z,10Z,13Z,16Z)); TG(18:3(6Z,9Z,12Z)/18:0/18:3(9Z,12Z,15Z)); TG(18:3(6Z,9Z,12Z)/18:0/18:4(6Z,9Z,12Z,15Z)); TG(18:3(6Z,9Z,12Z)/18:0/20:4(8Z,11Z,14Z,17Z)); TG(18:3(6Z,9Z,12Z)/18:0/20:5(5Z,8Z,11Z,14Z,17Z)); TG(18:3(6Z,9Z,12Z)/18:0/22:5(7Z,10Z,13Z,16Z,19Z)); TG(18:3(6Z,9Z,12Z)/18:0/22:6(4Z,7Z,10Z,13Z,16Z,19Z)); TG(18:3(6Z,9Z,12Z)/18:0/O-18:0); TG(18:3(6Z,9Z,12Z)/20:0/18:3(6Z,9Z,12Z)); TG(18:3(6Z,9Z,12Z)/20:0/20:2n6); TG(18:3(6Z,9Z,12Z)/20:0/20:3n6); TG(18:3(6Z,9Z,12Z)/20:0/20:4(5Z,8Z,11Z,14Z)); TG(18:3(6Z,9Z,12Z)/20:0/22:2(13Z,16Z)); TG(18:3(6Z,9Z,12Z)/20:0/22:4(7Z,10Z,13Z,16Z)); TG(18:3(6Z,9Z,12Z)/20:0/22:5(4Z,7Z,10Z,13Z,16Z)); TG(18:3(6Z,9Z,12Z)/20:0/18:3(9Z,12Z,15Z)); TG(18:3(6Z,9Z,12Z)/20:0/18:4(6Z,9Z,12Z,15Z)); TG(18:3(6Z,9Z,12Z)/20:0/20:4(8Z,11Z,14Z,17Z)); TG(18:3(6Z,9Z,12Z)/20:0/20:5(5Z,8Z,11Z,14Z,17Z)); TG(18:3(6Z,9Z,12Z)/20:0/22:5(7Z,10Z,13Z,16Z,19Z)); TG(18:3(6Z,9Z,12Z)/20:0/22:6(4Z,7Z,10Z,13Z,16Z,19Z)); TG(18:3(6Z,9Z,12Z)/20:0/O-18:0); TG(18:3(6Z,9Z,12Z)/22:0/18:3(6Z,9Z,12Z)); TG(18:3(6Z,9Z,12Z)/22:0/20:2n6); TG(18:3(6Z,9Z,12Z)/22:0/20:3n6); TG(18:3(6Z,9Z,12Z)/22:0/20:4(5Z,8Z,11Z,14Z)); TG(18:3(6Z,9Z,12Z)/22:0/22:2(13Z,16Z)); TG(18:3(6Z,9Z,12Z)/22:0/22:4(7Z,10Z,13Z,16Z)); TG(18:3(6Z,9Z,12Z)/22:0/22:5(4Z,7Z,10Z,13Z,16Z)); TG(18:3(6Z,9Z,12Z)/22:0/18:3(9Z,12Z,15Z)); TG(18:3(6Z,9Z,12Z)/22:0/18:4(6Z,9Z,12Z,15Z)); TG(18:3(6Z,9Z,12Z)/22:0/20:4(8Z,11Z,14Z,17Z)); TG(18:3(6Z,9Z,12Z)/22:0/20:5(5Z,8Z,11Z,14Z,17Z)); TG(18:3(6Z,9Z,12Z)/22:0/22:5(7Z,10Z,13Z,16Z,19Z)); TG(18:3(6Z,9Z,12Z)/22:0/22:6(4Z,7Z,10Z,13Z,16Z,19Z)); TG(18:3(6Z,9Z,12Z)/22:0/O-18:0); TG(18:3(6Z,9Z,12Z)/24:0/18:3(6Z,9Z,12Z)); TG(18:3(6Z,9Z,12Z)/24:0/20:2n6); TG(18:3(6Z,9Z,12Z)/24:0/20:3n6); TG(18:3(6Z,9Z,12Z)/24:0/20:4(5Z,8Z,11Z,14Z)); TG(18:3(6Z,9Z,12Z)/24:0/22:2(13Z,16Z)); TG(18:3(6Z,9Z,12Z)/24:0/22:4(7Z,10Z,13Z,16Z)); TG(18:3(6Z,9Z,12Z)/24:0/22:5(4Z,7Z,10Z,13Z,16Z)); TG(18:3(6Z,9Z,12Z)/24:0/18:3(9Z,12Z,15Z)); TG(18:3(6Z,9Z,12Z)/24:0/18:4(6Z,9Z,12Z,15Z)); TG(18:3(6Z,9Z,12Z)/24:0/20:4(8Z,11Z,14Z,17Z)); TG(18:3(6Z,9Z,12Z)/24:0/20:5(5Z,8Z,11Z,14Z,17Z)); TG(18:3(6Z,9Z,12Z)/24:0/22:5(7Z,10Z,13Z,16Z,19Z)); TG(18:3(6Z,9Z,12Z)/24:0/22:6(4Z,7Z,10Z,13Z,16Z,19Z)); TG(18:3(6Z,9Z,12Z)/24:0/O-18:0); TG(18:3(6Z,9Z,12Z)/14:1(9Z)/18:3(6Z,9Z,12Z)); TG(18:3(6Z,9Z,12Z)/14:1(9Z)/20:2n6); TG(18:3(6Z,9Z,12Z)/14:1(9Z)/20:3n6); TG(18:3(6Z,9Z,12Z)/14:1(9Z)/20:4(5Z,8Z,11Z,14Z)); TG(18:3(6Z,9Z,12Z)/14:1(9Z)/22:2(13Z,16Z)); TG(18:3(6Z,9Z,12Z)/14:1(9Z)/22:4(7Z,10Z,13Z,16Z))